One subsystem of AGORA2 Mycobacterium abscessus 5S 0708, a genome-scale metabolic model of Mycobacterium abscessus 5S 0708, version 2.01: 11 reactions and 17 genes.
Reactions are grouped by the subsystem they have in other AGORA2 strains.

1. Formate Dehydrogenase, EC 1.2.1.2
   Formate + Nicotinamide adenine dinucleotide => Carbon dioxide + Nicotinamide adenine dinucleotide - reduced  (cytoplasm)
   Genes: HJ89_RS20300 or HJ89_RS22350 or HJ89_RS20305

2. Glyoxylate synthase, reversible, EC 2.3.3.9
   Coenzyme A + proton + L-malate <=> Acetyl-CoA + glyoxylate + Water  (cytoplasm)
   Genes: 1001730.3.1707_45.peg

3. Glyoxylate Oxidase
   glyoxylate + Water + Nicotinamide adenine dinucleotide => 2 proton + Nicotinamide adenine dinucleotide - reduced + oxalate(2-)  (cytoplasm)
   Genes: HJ89_RS23025 or HJ89_RS06530 or HJ89_RS08675 or HJ89_RS06820 or HJ89_RS07115 or HJ89_RS02520 or HJ89_RS14120 or HJ89_RS03105 or HJ89_RS22465 or HJ89_RS21880

4. Phosphoglycolate Phosphatase, EC 3.1.3.18
   2-phosphonatoglycolate(3-) + Water => glycolate + hydrogenphosphate  (cytoplasm)
   Genes: HJ89_RS19200

5. Glycolate oxidase, EC 1.1.3.15
   glycolate + O2 => glyoxylate + Hydrogen peroxide  (cytoplasm)
   Genes: unknown gene and HJ89_RS21330

6. Glycolate oxidase, EC 1.1.3.15
   glycolate + Ubiquinone-8 => glyoxylate + Ubiquinol-8  (cytoplasm)
   Genes: HJ89_RS21330 and unknown genes

7. Glycolate oxidase, EC 1.1.3.15
   glycolate + Menaquinone 8 => glyoxylate + Menaquinol 8  (cytoplasm)
   Genes: unknown genes and HJ89_RS21330

8. Glycolate oxidase, EC 1.1.3.15
   2-Demethylmenaquinone 8 + glycolate => 2-Demethylmenaquinol 8 + glyoxylate  (cytoplasm)
   Genes: unknown genes and HJ89_RS21330

9. (R,R)-tartrate carboxy-lyase (D-glycerate-forming), EC 4.1.1.73
   proton + L-tartrate <=> Carbon dioxide + D-glycerate  (cytoplasm)
   Genes: HJ89_RS07425 and HJ89_RS07425

10. tartrate dehydrogenase, EC 1.1.1.93
   Nicotinamide adenine dinucleotide + L-tartrate <=> proton + Nicotinamide adenine dinucleotide - reduced + Oxaloglycolate  (cytoplasm)
   Genes: HJ89_RS07425 and HJ89_RS07425

11. meso-Tartaric acid:NAD+ oxidoreductase, EC 1.1.1.93
   Nicotinamide adenine dinucleotide + meso-Tartrate <=> proton + Nicotinamide adenine dinucleotide - reduced + Oxaloglycolate  (cytoplasm)
   Genes: HJ89_RS07425 and HJ89_RS07425

Subsystem: Glyoxylate and dicarboxylate metabolism